One subsystem of No description (dengxiao01/model_contorl), a genome-scale metabolic model of Methanocaldococcus jannaschii DSM 2661: 3 reactions and 3 genes.
The model file names no subsystems; reactions are grouped by the subsystem or pathway that their identifiers have in BiGG, VMH, KEGG or MetaCyc, so a group may be only a fragment of its pathway.

reaction | equation | compartment | EC | gene rule | PMID
mnxr104083 | D-ribulose 5-phosphate <-> D-xylulose 5-phosphate | generic compartment 1 | 5.1.3.1 | rpe;MJ0680 | -
mnxr109495 | D-ribulose 5-phosphate + formaldehyde <-> D-arabino-hex-3-ulose 6-phosphate | generic compartment 1 | 4.1.2.43 | fae-hps;MJ1447 | -
mnxr112107 | beta-D-fructose 6-phosphate + D-erythrose 4-phosphate <-> D-sedoheptulose 7-phosphate + D-glyceraldehyde 3-phosphate | generic compartment 1 | 2.2.1.2 | tal;MJ0960 | -

Subsystem: Pentose phosphate pathway